A KEGG organism pathway
Organism: Arthrobacter sp. PAMC25284 (Prokaryotes > Bacteria > Actinomycetota > Arthrobacter)
The steps and any description are KEGG's general ones. This genome's genes are matched to them by orthology.
Only part of this genome's gene assignments is listed here.

Reaction sequence 1 (genes listed for only part of it)
1. L-Aspartate => Iminoaspartate. L-Aspartate + Oxygen <=> Iminoaspartate + Hydrogen peroxide (R00481, EC 1.4.3.16). Catalysed by L-aspartate oxidase: nadB (KY499_17795).
2. Iminoaspartate => Quinolinate. Reaction R04292.
3. Quinolinate => Nicotinate D-ribonucleotide. Reaction R03348.
4. Nicotinate D-ribonucleotide <=> Deamino-NAD+. ATP + Nicotinate D-ribonucleotide <=> Diphosphate + Deamino-NAD+ (R03005, EC 2.7.7.18). Catalysed by nicotinate-nucleotide adenylyltransferase: nadD (KY499_01000).
5. Deamino-NAD+ => NAD+. ATP + Deamino-NAD+ + Ammonia <=> AMP + Diphosphate + NAD+ (R00189, EC 6.3.1.5). Catalysed by NAD+ synthase: nadE (KY499_10270).

Further reactions
- Maleic acid <=> Fumarate (R01087, EC 5.2.1.1). Catalysed by maleate isomerase: KY499_11425.
- Deamino-NAD+ => Nicotinate D-ribonucleotide. Deamino-NAD+ + H2O <=> AMP + Nicotinate D-ribonucleotide (R03004, EC 3.6.1.22). Catalysed by NAD+ diphosphatase: nudC (KY499_16635).
- NAD+ => Nicotinamide D-ribonucleotide. NAD+ + H2O <=> AMP + Nicotinamide D-ribonucleotide (R00103, EC 3.6.1.22). Catalysed by NAD+ diphosphatase: nudC.
- Nicotinamide D-ribonucleotide <=> NAD+. ATP + Nicotinamide D-ribonucleotide <=> Diphosphate + NAD+ (R00137, EC 2.7.7.18). Catalysed by nicotinate-nucleotide adenylyltransferase: nadD.

Name of this pathway: Nicotinate and nicotinamide metabolism - Arthrobacter sp. PAMC25284
KEGG pathway artc00760
Class: Metabolism > Metabolism of cofactors and vitamins
